Purine synthesis in Homo sapiens
Subsystem of ASYNPD (opencobra/COBRA.papers), a genome-scale metabolic model of Homo sapiens. It holds 3 reactions and 4 genes.

- 10-Formyltetrahydrofolate + 5-Amino-1-(5-Phospho-D-Ribosyl)Imidazole-4-Carboxamide ⇌ 5,6,7,8-Tetrahydrofolate + 5-Formamido-1-(5-Phospho-D-Ribosyl)Imidazole-4-Carboxamide in the cytosol. Phosphoribosylaminoimidazolecarboxamide Formyltransferase (EC 2.1.2.3), encoded by ATIC. PMID 11948179, 14966129, 9378707.
- H2O + Inosine-5'-Monophosphate ⇌ 5-Formamido-1-(5-Phospho-D-Ribosyl)Imidazole-4-Carboxamide in the cytosol. IMP Cyclohydrolase (EC 3.5.4.10), encoded by ATIC. PMID 11948179, 14966129, 9378707.
- GTP + Uridine → H+ + GDP + Uridine-5'-Monophosphate in the cytosol. Uridine Kinase (EC 2.7.1.48), encoded by UCK1 or UCK2 or UCKL1.